Sulfur metabolism - Microbacterium sp. 1.5R
KEGG pathway micr00920
Organism: Microbacterium sp. 1.5R (Prokaryotes > Bacteria > Actinomycetota > Microbacterium)
Derived from the reference map by orthology, which does not show that the pathway is active here.
Class: Metabolism > Energy metabolism

Sulfur is an essential element for life and the metabolism of organic sulfur compounds plays an important role in the global sulfur cycle. Sulfur occurs in various oxidation states ranging from +6 in sulfate to -2 in sulfide (H2S). Sulfate reduction can occur in both an energy consuming assimilatory pathway and an energy producing dissimilatory pathway. The assimilatory pathway, which is found in a wide range of organisms, produces reduced sulfur compounds for the biosynthesis of S-containing amino acids and does not lead to direct excretion of sulfide. In the dissimilatory pathway, which is restricted to obligatory anaerobic bacterial and archaeal lineages, sulfate (or sulfur) is the terminal electron acceptor of the respiratory chain producing large quantities of inorganic sulfide. Both pathways start from the activation of sulfate by reaction with ATP to form adenylyl sulfate (APS). In the assimilatory pathway APS is converted to 3'-phosphoadenylyl sulfate (PAPS) and then reduced to sulfite, and sulfite is further reduced to sulfide by the assimilatory sulfite reductase. In the dissimilatory pathway APS is directly reduced to sulfite, and sulfite is further reduced to sulfide by the dissimilatory sulfite reductase. The capacity for oxidation of sulfur is quite widespread among bacteria and archaea, comprising phototrophs and chemolithoautotrophs. The SOX (sulfur-oxidation) system is a well-known sulfur oxidation pathway and is found in both photosynthetic and non-photosynthetic sulfur-oxidizing bacteria. Green sulfur bacteria and purple sulfur bacteria carry out anoxygenic photosynthesis with reduced sulfur compounds such as sulfide and elemental sulfur, as well as thiosulfate (in some species with the SOX system), as the electron donor for photoautotrophic growth. In some chemolithoautotrophic sulfur oxidizers (such as Thiobacillus denitrificans), it has been suggested that dissimilatory sulfur reduction enzymes operate in the reverse direction, forming a sulfur oxidation pathway from sulfite to APS and then to sulfate.

## Cysteine biosynthesis, serine => cysteine (module M00021, complete in this genome)
Step 1: L-Serine => O-Acetyl-L-serine. L-Serine + Acetyl-CoA <=> O-Acetyl-L-serine + CoA (R00586, EC 2.3.1.30). Catalysed by serine O-acetyltransferase: BMW26_06720.
Step 2: O-Acetyl-L-serine + Hydrogen sulfide => L-Cysteine. O-Acetyl-L-serine + Hydrogen sulfide <=> L-Cysteine + Acetate (R00897, EC 2.5.1.47). Catalysed by cysteine synthase: BMW26_06725.

## Further reactions
O-Succinyl-L-homoserine + Hydrogen sulfide => Succinate + L-Homocysteine. O-Succinyl-L-homoserine + Hydrogen sulfide <=> L-Homocysteine + Succinate (R01288, EC 2.5.1.48). Catalysed by cystathionine gamma-synthase: BMW26_12725.
Thiosulfate => Sulfite. Thiosulfate + Cyanide ion <=> Sulfite + Thiocyanate (R01931, EC 2.8.1.1). Catalysed by thiosulfate/3-mercaptopyruvate sulfurtransferase: BMW26_08920, BMW26_16845.
L-Homoserine => O-Succinyl-L-homoserine. Succinyl-CoA + L-Homoserine <=> CoA + O-Succinyl-L-homoserine (R01777, EC 2.3.1.46). Catalysed by homoserine O-acetyltransferase/O-succinyltransferase: BMW26_06335.
Alkanesulfonate => Sulfite. Alkanesulfonate + Reduced FMN + Oxygen <=> Aldehyde + FMN + Sulfite + H2O (R07210, EC 1.14.14.5). Catalysed by FMN reductase: BMW26_07065, BMW26_11820.
Methanesulfonic acid => Sulfite. Methanesulfonic acid + Reduced FMN + Oxygen <=> FMN + Sulfite + H2O + Formaldehyde (R10206, EC 1.14.14.34, 1.14.14.5). Catalysed by FMN reductase: BMW26_07065, BMW26_11820.

## Other genes on the map
BMW26_10465: ABC transporter substrate-binding protein [K15553]
BMW26_10460: nitrate ABC transporter permease [K15554]
BMW26_10470: ABC transporter [K15555; EC 7.6.2.14]

## Modules complete in this genome
Cysteine biosynthesis, serine => cysteine (M00021)
